One subsystem of 329854.0 (lanl/friendlyNets), a genome-scale metabolic model of Bacteroides intestinalis: 14 reactions and 9 genes.
The model file names no subsystems; reactions are grouped by the subsystem or pathway that their identifiers have in BiGG, VMH, KEGG or MetaCyc, so a group may be only a fragment of its pathway.

reaction | equation | compartment | EC | gene rule | PMID
L-aspartate-4-semialdehyde hydro-lyase [adding pyruvate and cyclizing; (2S,4S)-4-hydroxy-2,3,4,5-tetrahydrodipicolinate-forming] | Pyruvate + L-Aspartate4-semialdehyde <=> (2S,4S)-4-Hydroxy-2,3,4,5-tetrahydrodipicolinate + H2O + H+ | cytosol | 4.3.3.7 | UCB38714.1 | -
2,3,4,5-tetrahydrodipicolinate:NADP+ 4-oxidoreductase | H2O + NADP + tetrahydrodipicolinate <=> NADPH + H+ + (2S,4S)-4-Hydroxy-2,3,4,5-tetrahydrodipicolinate | cytosol | - | UCB40575.1 | -
2,3,4,5-tetrahydrodipicolinate:NAD+ 4-oxidoreductase | H2O + NAD + tetrahydrodipicolinate <=> NADH + H+ + (2S,4S)-4-Hydroxy-2,3,4,5-tetrahydrodipicolinate | cytosol | 1.17.1.8 | UCB40575.1 | -
LL-2,6-Diaminoheptanedioate 2-epimerase | LL-2,6-Diaminopimelate <=> meso-2,6-Diaminopimelate | cytosol | 5.1.1.7 | UCB38639.1 | -
UDP-N-acetylmuramoyl-L-alanyl-D-glutamate:(L)-meso-2,6-diaminoheptanedioate gamma-ligase (ADP-forming) | UDP-N-acetylmuramoyl-L-alanyl-D-glutamate + ATP + meso-2,6-Diaminopimelate => ADP + Phosphate + H+ + UDP-N-acetylmuramoyl-L-alanyl-D-gamma-glutamyl-meso-2-6-diaminopimelate | cytosol | 6.3.2.13 | UCB40458.1 | -
UDP-N-acetylmuramoyl-L-alanyl-D-glutamyl-meso-2,6-diaminoheptanedioate:D-alanyl-D-alanine ligase(ADP-forming) | ATP + Ala-Ala + UDP-N-acetylmuramoyl-L-alanyl-D-gamma-glutamyl-meso-2-6-diaminopimelate => ADP + Phosphate + H+ + UDP-N-acetylmuramoyl-L-alanyl-D-glutamyl-6-carboxy-L-lysyl-D-alanyl- D-alanine | cytosol | 6.3.2.10, 6.3.2.15 | UCB40375.1 or UCB41646.1 | -
meso-2,6-diaminoheptanedioate:NADP+ oxidoreductase (deaminating) | H2O + NADP + meso-2,6-Diaminopimelate <=> L-2-Amino-6-oxopimelate + NADPH + NH3 + H+ | cytosol | 1.4.1.16 | UCB39793.1 | -
rxn03012 | L-2-Amino-6-oxopimelate => H2O + H+ + tetrahydrodipicolinate | cytosol | 3.5.99.- | - | -
2,3,4,5-Tetrahydrodipicolinate:NADP+ oxidoreductase | NADP + tetrahydrodipicolinate <=> NADPH + H+ + Dihydrodipicolinate | cytosol | 1.3.1.26 | UCB40575.1 | -
Acetyl-CoA:L-2,3,4,5-tetrahydrodipicolinate N2-acetyltransferase | H2O + Acetyl-CoA + tetrahydrodipicolinate => CoA + L-2-Acetamido-6-oxopimelate | cytosol | 2.3.1.89 | - | -
Acetyl-L,L-diaminopimelate aminotransferase | L-2-Acetamido-6-oxopimelate + L-Glutamate => N-acetyl-LL-2,6-diaminopimelate + 2-Oxoglutarate | cytosol | 2.6.1.- | - | -
LL-2,6-diaminoheptanedioate:2-oxoglutarate aminotransferase | 2-Oxoglutarate + LL-2,6-Diaminopimelate => tetrahydrodipicolinate + H2O + L-Glutamate + H+ | cytosol | 2.6.1.83 | UCB38638.1 | -
N6-Acetyl-LL-2,6-diaminoheptanedioate amidohydrolase | H2O + N-acetyl-LL-2,6-diaminopimelate => Acetate + LL-2,6-Diaminopimelate | cytosol | 3.5.1.47 | - | -
meso-2,6-diaminoheptanedioate carboxy-lyase (L-lysine-forming) | H+ + meso-2,6-Diaminopimelate => CO2 + L-Lysine | cytosol | 4.1.1.20 | UCB38389.1 | -

Subsystem: Lysine biosynthesis